PlantCoreMetabolism v2.0.0 (cropsinsilico/tissue-specific-FBA-models): sucrosedegradationIII
Organism: an organism or community that the file does not name
9 reactions.

reaction | equation | compartment | EC | gene rule | PMID
3.2.1.48-RXN:NIL | Sucrose + H2O → FRU + beta-D-Glucose | vacuole | 3.2.1.26 | - | -
PHOSPHOGLUCMUT-RXN:|Phosphoglucomutase| | GLC-1-P ⇌ GLC-6-P | plastid | 5.4.2.2 | - | -
PGLUCISOM-RXN:Glucose-6-phosphate isomerase | GLC-6-P ⇌ FRUCTOSE-6P | plastid | 5.3.1.9 | - | -
3.2.1.48-RXN:NIL | Sucrose + H2O → FRU + beta-D-Glucose | cytoplasm | 3.2.1.26 | - | -
FRUCTOKINASE-RXN:Fructokinase | 0.65 ATP + 0.35 aATP + FRU → 0.85 H+ + 0.5 ADP + FRUCTOSE-6P + 0.5 aADP | cytoplasm | 2.7.1.4 | - | -
PGLUCISOM-RXN:Glucose-6-phosphate isomerase | GLC-6-P ⇌ FRUCTOSE-6P | cytoplasm | 5.3.1.9 | - | -
PHOSPHOGLUCMUT-RXN:|Phosphoglucomutase| | GLC-1-P ⇌ GLC-6-P | cytoplasm | 5.4.2.2 | - | -
GLUC1PURIDYLTRANS-RXN:UTP--glucose-1-phosphate uridylyltransferase | 0.5 UTP + GLC-1-P + 0.5 aUTP ⇌ 0.35 aPPI + 0.65 PPi + 0.15 H+ + UDP_GLUCOSE | cytoplasm | 2.7.7.9 | - | -
SUCROSE-SYNTHASE-RXN:Sucrose synthase | 0.5 aUDP + Sucrose + 0.5 UDP → UDP_GLUCOSE + FRU + 0.5 H+ | cytoplasm | 2.4.1.13 | - | -